Pathway: Chlorocyclohexane and chlorobenzene degradation - Limnohabitans sp. MORI2
KEGG pathway limm00361
Organism: Limnohabitans sp. MORI2 (Prokaryotes > Bacteria > Betaproteobacteria > Limnohabitans)
Derived from the reference map by orthology, which does not show that the pathway is active here.
Only part of this genome's gene assignments is listed here.
Class: Metabolism > Xenobiotics biodegradation and metabolism

## Reactions
* 2,5-Dichloro-carboxymethylenebut-2-en-4-olide => 2,5-Dichloro-4-oxohex-2-enedioate. 2,5-Dichloro-carboxymethylenebut-2-en-4-olide + H2O <=> 2,5-Dichloro-4-oxohex-2-enedioate (R06835, EC 3.1.1.45). Catalysed by carboxymethylenebutenolidase: LMORI2_06120.
* Chloroacetic acid => Glycolate. Chloroacetic acid + H2O <=> Glycolate + Hydrochloric acid (R05287, EC 3.8.1.2). Catalysed by 2-haloacid dehalogenase: LMORI2_02270.
* cis-2-Chloro-4-carboxymethylenebut-2-en-1,4-olide => 2-Chloromaleylacetate. cis-2-Chloro-4-carboxymethylenebut-2-en-1,4-olide + H2O <=> 2-Chloromaleylacetate (R05511, EC 3.1.1.45). Catalysed by carboxymethylenebutenolidase: LMORI2_06120.
* trans-4-Carboxymethylenebut-2-en-4-olide => 2-Maleylacetate. trans-4-Carboxymethylenebut-2-en-4-olide + H2O <=> 2-Maleylacetate (R06838, EC 3.1.1.45). Catalysed by carboxymethylenebutenolidase: LMORI2_06120.
* cis-4-Carboxymethylenebut-2-en-4-olide => 2-Maleylacetate. cis-4-Carboxymethylenebut-2-en-4-olide + H2O <=> 2-Maleylacetate (R03893, EC 3.1.1.45). Catalysed by carboxymethylenebutenolidase: LMORI2_06120.
* Protoanemonin => cis-Acetylacrylate. Protoanemonin + H2O <=> cis-Acetylacrylate (R05510, EC 3.1.1.45). Catalysed by carboxymethylenebutenolidase: LMORI2_06120.
* 2,3,5-Trichlorodienelactone => 2,3,5-Trichloromaleylacetate. 2,3,5-Trichlorodienelactone + H2O <=> 2,3,5-Trichloromaleylacetate (R09136, EC 3.1.1.45). Catalysed by carboxymethylenebutenolidase: LMORI2_06120.
